Model Exported from COBRA Toolbox (hongzhonglu/yeast_GEM_multi_omics_analysis): Phenylalanine metabolism
Organism: Saccharomyces cerevisiae S288C
4 reactions and 7 genes.

reaction | equation | compartment | EC | gene rule | PMID
aldehyde dehydrogenase (2-phenylethanol, NAD) | H+ + NADH + phenylacetaldehyde => 2-phenylethanol + NAD | cytoplasm | - | ADH5 or SFA1 or ADH1 | -
aldehyde dehydrogenase (2-phenylethanol, NAD) | H+ + NADH + phenylacetaldehyde => 2-phenylethanol + NAD | cytoplasm | - | ADH4 or ADH3 | -
aldehyde dehydrogenase (2-phenylethanol, NADP) | H+ + NADPH + phenylacetaldehyde => 2-phenylethanol + NADP(+) | cytoplasm | - | ADH7 or ADH6 | -
R06790 | H+ + phenylacetic acid => 4-hydroxyphenyl acetate | cytoplasm | - | - | -

Genes: ADH5, SFA1, ADH1, ADH4, ADH3, ADH7, ADH6